bile acid 7beta-dehydroxylation in an organism or community that the file does not name
Subsystem of SRR22360839_bin.5 (ParkinsonLab/Chicken_microbiome), a genome-scale metabolic model of an organism or community that the file does not name. It holds 6 reactions and 1 gene.

reaction | equation | compartment | EC | gene rule | PMID
3alpha-Hydroxy-5beta-cholanate:NAD+ oxidoreductase | NAD + Lithocholate <=> H+ + NADH + 3-Oxo-5beta-cholanate | cytosol | 1.1.1.52 | k141_74848_4043_3309 | -
3,7,12-trioxo-5beta-cholanate dehydrogenase | NAD + Cholate <=> H+ + NADH + (5beta,7alpha,12alpha)-7,12-dihydroxy-3-oxocholan-24-oate | cytosol | 1.1.1.52 | k141_74848_4043_3309 | -
BAIAEUBSP-RXN | NAD + Choloyl-CoA <=> 2 H+ + NADH + 3-dehydrocholoyl-CoA | cytosol | 1.1.1.395 | k141_74848_4043_3309 | -
3alpha-hydroxycholanate dehydrogenase (NAD+) utilizing DCA | NAD + Deoxycholate <=> H+ + NADH + (5beta,12alpha)-12-hydroxy-3-oxocholan-24-oate | cytosol | - | k141_74848_4043_3309 | -
3-hydroxy bile acid-CoA-ester 3-dehydrogenase | NAD + Chenodeoxycholoyl-CoA <=> 2 H+ + NADH + 3-dehydrochenodeoxycholoyl-CoA | cytosol | 1.1.1.395 | k141_74848_4043_3309 | -
3-alpha hydroxysteroid dehydrogenase, NAD+ dependent | NAD [cytosol] + Cholate [extracellular space] <=> H+ [cytosol] + NADH [cytosol] + (5beta,7alpha,12alpha)-7,12-dihydroxy-3-oxocholan-24-oate [extracellular space] | several | 1.1.1.52 | k141_74848_4043_3309 | -